bin89.mdl (vicru93/Community-scale-metabolic-modelling-in-AD): Oxidative Phosphorylation
Organism: an organism or community that the file does not name
5 reactions and 10 genes.
The model file names no subsystems; reactions are grouped by the subsystem or pathway that their identifiers have in BiGG, VMH, KEGG or MetaCyc, so a group may be only a fragment of its pathway.

1. succinate dehyrdogenase
   FADH2 + Ubiquinone-8 → FAD + H+ + Ubiquinol-8  (cytosol)
   Genes: bin89.fa_assembly.RAST.CDS.1505 and bin89.fa_assembly.RAST.CDS.1506 and bin89.fa_assembly.RAST.CDS.1505_mRNA and bin89.fa_assembly.RAST.CDS.1506_mRNA

2. NADH dehydrogenase (menaquinone-8 & 0 protons), EC 1.6.5.3
   NADH + H+ + Menaquinone 8 → NAD + Menaquinol 8  (cytosol)
   Genes: bin89.fa_assembly.RAST.CDS.2606 and bin89.fa_assembly.RAST.CDS.2606_mRNA

3. quinone reductase, EC 1.6.5.2, 1.6.5.3
   NADH + H+ + 2-Demethylmenaquinone 8 → NAD + 2-Demethylmenaquinol 8  (cytosol)
   Genes: bin89.fa_assembly.RAST.CDS.2606 and bin89.fa_assembly.RAST.CDS.2606_mRNA

4. polyphosphate kinase, EC 2.7.4.1
   ATP + PPi + H+ ⇌ ADP + Triphosphate  (cytosol)
   Genes: bin89.fa_assembly.RAST.CDS.1179_mRNA and bin89.fa_assembly.RAST.CDS.1179

5. hydrogenase (ubiquinone-8: 2 protons) (periplasm), EC 1.18.99.1
   2 H+ [cytosol] + H2 [cytosol] + Ubiquinone-8 [cytosol] → 2 H+ [extracellular space] + Ubiquinol-8 [cytosol]
   Genes: bin89.fa_assembly.RAST.CDS.446_mRNA and bin89.fa_assembly.RAST.CDS.446

Genes: bin89.fa_assembly.RAST.CDS.1505, bin89.fa_assembly.RAST.CDS.1506, bin89.fa_assembly.RAST.CDS.1505_mRNA, bin89.fa_assembly.RAST.CDS.1506_mRNA, bin89.fa_assembly.RAST.CDS.2606, bin89.fa_assembly.RAST.CDS.2606_mRNA, bin89.fa_assembly.RAST.CDS.1179_mRNA, bin89.fa_assembly.RAST.CDS.1179, bin89.fa_assembly.RAST.CDS.446_mRNA, bin89.fa_assembly.RAST.CDS.446